# Triacylglycerol Degradation TG(20:1(13Z)/20:1(11Z)/20:0) (SMP0013865, PW014729)

Organism: Arabidopsis thaliana
Category: Metabolite Pathway / Metabolic

## Description
In higher plants, the primary seed storage reserve is triacylglycerol rather than carbohydrates. Thus, triacylglycerol degradation is an important pathway from which plants obtain energy for growth. First, triacylglycerol lipase, an enzyme localized to the oil body (storage vacuole) membrane, catalyzes the conversion of a triglyceride into a 1,2-diglyceride. Second, the predicted enzyme diglyceride lipase (coloured orange in the image) is theorized to catalyze the conversion of a 1,2-diglyceride iinto a 2-acylglycerol. Third, a 2-acylglycerol is spontaneously converted into a 1-monoglyceride. Fourth, acylhydrolase catalyzes the conversion of a 1-monoglyceride into glycerol. Fifth, glycerol kinase catalyzes the conversion of glycerol into glycerol 3-phosphate. Sixth, glycerol-3-phosphate dehydrogenase (coloured dark green in the image), localized to the mitochondrial inner membrane, catalyzes the conversion of glycerol 3-phosphate into glycerone phosphate.

## Steps
1. Water + TG(20:1(13Z)/20:1(11Z)/20:0) => Arachidic acid + DG(20:1(13Z)/20:1(11Z)/0:0) + Hydrogen Ion; catalyst: triacylglycerol lipase (SDP1); EC 3.1.1.3
2. Water + DG(20:1(13Z)/20:1(11Z)/0:0) => Hydrogen Ion + Paullinic acid + MG(0:0/20:1(11Z)/0:0); catalyst: diglyceride lipase (?); EC 3.1.1.34/3.1.1.79
3. MG(0:0/20:1(11Z)/0:0) => MG(20:1(11Z)/0:0/0:0); spontaneous
4. Water + MG(20:1(11Z)/0:0/0:0) => Glycerol + Hydrogen Ion + 11Z-Eicosenoic acid; catalyst: acylhydrolase (DSEL); EC 3.1.1.23
5. Glycerol + Adenosine triphosphate <=> Adenosine diphosphate + Hydrogen Ion + Glycerol 3-phosphate; catalyst: glycerol kinase (NHO1); EC 2.7.1.30
6. Transport: Glycerol 3-phosphate [Cytosol] => Glycerol 3-phosphate [Mitochondrial Inner Membrane]; transporter: glycerol 3-phosphate transporter (?)
7. Glycerol 3-phosphate + an electron-transfer quinone => Glycerone phosphate + electron-transfer quinol; catalyst: glycerol-3-phosphate dehydrogenase (SDP6); EC 1.1.5.3

## Linked pathways
diacylglycerol and triacylglycerol biosynthesis via TG(20:1(13Z)/20:1(11Z)/20:0)

## Proteins
glycerol kinase (NHO1, Q9M8L4); acylhydrolase (DSEL, O49523); glycerol 3-phosphate transporter (?, Z0Z000); glycerol-3-phosphate dehydrogenase (SDP6, Q9SS48); diglyceride lipase (?, Z0Z000); triacylglycerol lipase (SDP1, Q9LZA6)

## Metabolites
11Z-Eicosenoic acid; Adenosine diphosphate; Adenosine triphosphate; Arachidic acid; DG(20:1(13Z)/20:1(11Z)/0:0); Glycerol; Glycerol 3-phosphate; Glycerone phosphate; Hydrogen Ion; MG(0:0/20:1(11Z)/0:0); MG(20:1(11Z)/0:0/0:0); Paullinic acid; TG(20:1(13Z)/20:1(11Z)/20:0); Water; an electron-transfer quinone; electron-transfer quinol

## References
PMID 22303259, PMID 21477884, PMID 14756771, PMID 12586344, PMID 11130712, PMID 27862469, PMID 11130713